One subsystem of 709 (emmaatlls/git_repository_emma), a genome-scale metabolic model of an organism or community that the file does not name: 23 reactions and 25 genes.
The model file names no subsystems; reactions are grouped by the subsystem or pathway that their identifiers have in BiGG, VMH, KEGG or MetaCyc, so a group may be only a fragment of its pathway.

1. Acetyl CoA C acyltransferase  decanoyl CoA, EC 2.3.1.16
   Acetyl-CoA + Decanoyl CoA <-> 3-Oxododecanoyl-CoA + Coenzyme A  (cytosol)
   Genes: BFONLB_06419

2. Acetyl CoA C acyltransferase  dodecanoyl CoA
   Acetyl-CoA + Dodecanoyl CoA n C120CoA <-> 3-Oxotetradecanoyl-CoA + Coenzyme A  (cytosol)
   Genes: BFONLB_06419

3. Acyl CoA dehydrogenase  2 methylbutnoyl CoA, EC 1.3.99.2
   2 2-Methylbutanoyl-CoA + O2 -> 2 Trans-2-Methylbut-2-enoyl-CoA + 2 H2O  (cytosol)
   Genes: BFONLB_02819 or BFONLB_03426 or BFONLB_06420

4. Acyl CoA dehydrogenase  decanoyl CoA, EC 1.3.99.3
   Decanoyl CoA + Nicotinamide adenine dinucleotide <-> Trans-Dec-2-enoyl-CoA + H+ + Nicotinamide adenine dinucleotide - reduced  (cytosol)
   Genes: BFONLB_06112 or BFONLB_06113

5. Acyl CoA dehydrogenase  dodecanoyl CoA
   Dodecanoyl CoA n C120CoA + Nicotinamide adenine dinucleotide <-> H+ + Nicotinamide adenine dinucleotide - reduced + Trans Dodec 2 enoyl CoA  (cytosol)
   Genes: BFONLB_06112 or BFONLB_06113

6. 3 hydroxyacyl CoA dehydratase  3 hydroxydodecanoyl CoA, EC 4.2.1.17, 4.2.1.74
   (S)-3-Hydroxydodecanoyl-CoA <-> H2O + Trans Dodec 2 enoyl CoA  (cytosol)
   Genes: BFONLB_03422 or BFONLB_06920

7. Acyl-CoA dehydrogenase (hexadecanoyl-CoA)
   Nicotinamide adenine dinucleotide + Palmitoyl-CoA (n-C16:0CoA) <-> H+ + Trans-Hexadec-2-enoyl-CoA + Nicotinamide adenine dinucleotide - reduced  (cytosol)
   Genes: BFONLB_06112 or BFONLB_06113

8. Enoyl CoA hydratase  bacterial, EC 4.2.1.17
   2-Methylprop-2-enoyl-CoA + H2O + H+ <-> S 3 Hydroxyisobutyryl CoA C25H38N7O18P3S  (cytosol)
   Genes: BFONLB_03422 or BFONLB_06920

9. Fatty acid  CoA ligase  Iso C140
   ATP + Coenzyme A + Fatty acid (Iso-C14:0) <-> AMP + Iso C140 CoA C35H58N7O17P3S1 + Diphosphate  (cytosol)
   Genes: BFONLB_02159 or BFONLB_04769 or BFONLB_04994 or BFONLB_06917

10. 1 acylglycerol 3 phosphate O acyltransferase
   0.01 1 Acyl sn glycerol 3 phsophate + 0.07 Iso C170 CoA C38H64N7O17P3S1 + 0.17 Anteiso C170 CoA C38H64N7O17P3S1 + 0.01 Iso C140 CoA C35H58N7O17P3S1 + 0.2 Iso C150 CoA C36H60N7O17P3S1 + 0.34 Anteiso C150 CoA C36H60N7O17P3S1 + 0.05 Iso C160 CoA C37H62N7O17P3S1 + 0.1 Palmitoyl-CoA (n-C16:0CoA) + 0.03 Stearyl CoA n C180CoA + 0.03 Tetradecanoyl-CoA (n-C14:0CoA) <-> 0.01 1 2 diacyl sn glycerol 3 phosphate + Coenzyme A  (cytosol)
   Genes: BFONLB_05688

11. Phosphatidic acid phosphatase
   0.01 1 2 diacyl sn glycerol 3 phosphate + H2O -> 0.01 1 2 diacylglycerol + Phosphate  (cytosol)

12. Diacylglycerol kinase
   0.01 1 2 diacylglycerol + ATP -> 0.01 1 2 diacyl sn glycerol 3 phosphate + ADP + H+  (cytosol)
   Genes: BFONLB_07136

13. UDP glucosyltransferase  diglucosyl
   0.01 1 2 diacylglycerol + 2 UDPglucose -> 0.01 Diglucosyl 1 2 diacylglycerol + 2 H+ + 2 UDP  (cytosol)
   Genes: BFONLB_05382

14. Glycerol 3 phosphate O acyltransferase
   0.07 Iso C170 CoA C38H64N7O17P3S1 + 0.17 Anteiso C170 CoA C38H64N7O17P3S1 + 0.01 Iso C140 CoA C35H58N7O17P3S1 + 0.2 Iso C150 CoA C36H60N7O17P3S1 + 0.34 Anteiso C150 CoA C36H60N7O17P3S1 + 0.05 Iso C160 CoA C37H62N7O17P3S1 + Glycerol 3-phosphate + 0.1 Palmitoyl-CoA (n-C16:0CoA) + 0.03 Stearyl CoA n C180CoA + 0.03 Tetradecanoyl-CoA (n-C14:0CoA) -> 0.01 1 Acyl sn glycerol 3 phsophate + Coenzyme A  (cytosol)

15. Fatty acid  CoA ligase  Iso C150
   ATP + Coenzyme A + Fatty acid (Iso-C15:0) <-> AMP + Iso C150 CoA C36H60N7O17P3S1 + Diphosphate  (cytosol)
   Genes: BFONLB_02159 or BFONLB_04769 or BFONLB_04994 or BFONLB_06917

16. Fatty acid  CoA ligase  anteiso C150
   ATP + Coenzyme A + Fatty acid (Anteiso-C15:0) <-> AMP + Anteiso C150 CoA C36H60N7O17P3S1 + Diphosphate  (cytosol)
   Genes: BFONLB_02159 or BFONLB_04769 or BFONLB_04994 or BFONLB_06917

17. Fatty acid  CoA ligase  Iso C160
   ATP + Coenzyme A + Fatty acid (iso-C16:0) <-> AMP + Iso C160 CoA C37H62N7O17P3S1 + Diphosphate  (cytosol)
   Genes: BFONLB_02159 or BFONLB_04769 or BFONLB_04994 or BFONLB_06917

18. Fatty acid  CoA ligase  Iso C170
   ATP + Coenzyme A + Fatty acid (Iso-C17:0) <-> AMP + Iso C170 CoA C38H64N7O17P3S1 + Diphosphate  (cytosol)
   Genes: BFONLB_02159 or BFONLB_04769 or BFONLB_04994 or BFONLB_06917

19. Fatty acid  CoA ligase  anteiso C170
   ATP + Coenzyme A + Fatty acid (Anteiso-C17:0) <-> AMP + Anteiso C170 CoA C38H64N7O17P3S1 + Diphosphate  (cytosol)
   Genes: BFONLB_02159 or BFONLB_04769 or BFONLB_04994 or BFONLB_06917

20. 3 hydroxyacyl CoA dehydrogenase  acetoacetyl CoA, EC 1.1.1.35
   Acetoacetyl-CoA + H+ + Nicotinamide adenine dinucleotide - reduced <-> S 3 Hydroxybutyryl CoA + Nicotinamide adenine dinucleotide  (cytosol)
   Genes: BFONLB_06111 or BFONLB_06418

21. 3 hydroxyacyl CoA dehydratase  3 hydroxybutanoyl CoA, EC 4.2.1.150, 4.2.1.17, 4.2.1.55
   S 3 Hydroxybutyryl CoA <-> Crotonoyl-CoA + H2O  (cytosol)
   Genes: BFONLB_03422 or BFONLB_06920

22. 3 hydroxyacyl CoA dehydrogenase
   3-Hydroxy-2-methylpropanoate + Nicotinamide adenine dinucleotide -> H+ + S Methylmalonate semialdehyde + Nicotinamide adenine dinucleotide - reduced  (cytosol)
   Genes: BFONLB_06418

23. B-ketoacyl synthetase (n-C14:0), EC 2.3.1.41
   Acetyl-CoA + 17 H+ + 6 Malonyl CoA + 12 Nicotinamide adenine dinucleotide phosphate - reduced -> 6 CO2 + 7 Coenzyme A + 5 H2O + 12 Nicotinamide adenine dinucleotide phosphate + Tetradecanoate (n-C14:0)  (cytosol)
   Genes: (BFONLB_01882 and BFONLB_01883 and BFONLB_04094 and BFONLB_04682 and BFONLB_06177) or (BFONLB_01882 and BFONLB_01883 and BFONLB_03000 and BFONLB_04638 and BFONLB_04682 and BFONLB_04684)

Genes: BFONLB_06419, BFONLB_02819, BFONLB_03426, BFONLB_06420, BFONLB_06112, BFONLB_06113, BFONLB_05688, BFONLB_07136, BFONLB_03422, BFONLB_06920, BFONLB_02159, BFONLB_04769, BFONLB_04994, BFONLB_06917, BFONLB_06111, BFONLB_06418, BFONLB_01882, BFONLB_01883, BFONLB_04094, BFONLB_04682, BFONLB_06177, BFONLB_03000, BFONLB_04638, BFONLB_04684, BFONLB_05382

Subsystem: Lipids